Mismatch repair - Winmispira thermophila DSM 6578
KEGG pathway stq03430
Organism: Winmispira thermophila DSM 6578 (Prokaryotes > Bacteria > Spirochaetota > Winmispira)
Projected from a reference pathway through KEGG orthologs, so not all of it need apply to this organism.
Class: Genetic Information Processing > Replication and repair

[Genes]
Spith_1153: DNA mismatch repair protein mutS [K03555]
Spith_1772: MutS2 protein [K07456]
Spith_0678: DNA mismatch repair protein mutL [K03572]
Spith_1375: UvrD/REP helicase [K03657; EC 5.6.2.4]
Spith_2167: UvrD/REP helicase [K03657; EC 5.6.2.4]
Spith_0984: Exodeoxyribonuclease 7 large subunit [K03601; EC 3.1.11.6]
Spith_0983: Exodeoxyribonuclease 7 small subunit [K03602; EC 3.1.11.6]
Spith_0668: single-stranded-DNA-specific exonuclease RecJ [K07462; EC 3.1.-.-]
Spith_0839: single-strand binding protein [K03111]
Spith_1361: DNA polymerase III, alpha subunit [K02337; EC 2.7.7.7]
Spith_0002: DNA polymerase III, beta subunit [K02338; EC 2.7.7.7]
Spith_2280: DNA polymerase III, subunits gamma and tau [K02343; EC 2.7.7.7]
Spith_2248: DNA polymerase III, delta subunit [K02340; EC 2.7.7.7]
Spith_0564: DNA polymerase III domain-containing protein [K02341; EC 2.7.7.7]
Spith_1235: DNA polymerase III, epsilon subunit [K02342; EC 2.7.7.7]
Spith_1354: DNA ligase [K01972; EC 6.5.1.2]
